Path2Models BMID000000141581: One carbon pool by folate
Organism: Methanothermobacter thermautotrophicus (strain ATCC 29096 / DSM 1053 / JCM 10044 / NBRC 100330 / Delta H)
7 reactions and 5 genes.
The model assigns no subsystems; reactions are grouped by the KEGG pathway of their KEGG reaction, so a group may be only a fragment of its pathway. Arrows are two-way because the pipeline did not curate directions.

1. 5,10-Methylenetetrahydrofolate:dUMP C-methyltransferase (MNXR5095_i), EC 2.1.1.45
   (6R)-5,10-methylenetetrahydrofolate + dUMP ⇌ dTMP + dihydrofolate(2-)  (intracellular)
   Genes: MTH_RS03630 [MTH774]
   KEGG R02101

2. 5,10-Methylenetetrahydrofolate:glycine hydroxymethyltransferase (MNXR2619_i), EC 2.1.2.1
   (6R)-5,10-methylenetetrahydrofolate + H2O + glycine ⇌ L-serine + (6S)-5,6,7,8-tetrahydrofolate  (intracellular)
   Genes: glyA [MTH1380]
   KEGG R00945

3. 5-Methyltetrahydrofolate:L-homocysteine S-methyltransferase (MNXR3495_i), EC 2.1.1.13, 2.1.1.14
   L-methionine zwitterion + (6S)-5,6,7,8-tetrahydrofolate ⇌ homocysteine zwitterion + 5-methyltetrahydrofolate(2-)  (intracellular)
   Genes: MTH_RS03635 [MTH775]
   KEGG R00946

4. 10-Formyltetrahydrofolate:5'-phosphoribosyl-5-amino-4-imidazolecarboxamide formyltransferase (MNXR588_i), EC 2.1.2.3
   10-formyltetrahydrofolate(2-) + 5-amino-1-(5-phospho-D-ribosyl)imidazole-4-carboxamide(2-) ⇌ 5-formamido-1-(5-phospho-D-ribosyl)imidazole-4-carboxamide(2-) + (6S)-5,6,7,8-tetrahydrofolate  (intracellular)
   Genes: MTH_RS05715 [MTH1201]
   KEGG R04560

5. 5,10-Methylenetetrahydrofolate:D-alanine 2-hydroxymethyltransferase (MNXR14750_i), EC 2.1.2.7
   D-alanine zwitterion + (6R)-5,10-methylenetetrahydrofolate + H2O ⇌ 2-methylserine zwitterion + (6S)-5,6,7,8-tetrahydrofolate  (intracellular)
   Genes: glyA [MTH1380]
   KEGG R01225

6. S-aminomethyldihydrolipoylprotein:(6S)-tetrahydrofolate aminomethyltransferase (ammonia-forming) (MNXR55550_i), EC 2.1.2.10
   NH4(+) + dihydrolipoylprotein + (6R)-5,10-methylenetetrahydrofolate ⇌ (6S)-5,6,7,8-tetrahydrofolate + S(8)-aminomethyldihydrolipoylprotein  (intracellular)
   Genes: glyA [MTH1380]
   KEGG R04125

7. 5-Formyltetrahydrofolate cyclo-ligase (ADP-forming) (MNXR55443_i), EC 6.3.3.2
   H(+) + ATP + 5-Formyltetrahydrofolate ⇌ H(+) + (6R)-5,10-methenyltetrahydrofolate + ADP + phosphate  (intracellular)
   Genes: MTH204
   KEGG R02301

Genes: MTH_RS03630, glyA, MTH204, MTH_RS03635, MTH_RS05715